One subsystem of EMBL GEMs Helicobacter hepaticus ATCC 51449, a genome-scale metabolic model of Helicobacter hepaticus ATCC 51449: 135 reactions and 3 genes.
The model file names no subsystems; reactions are grouped by the subsystem or pathway that their identifiers have in BiGG, VMH, KEGG or MetaCyc, so a group may be only a fragment of its pathway.

reaction | equation | compartment | EC | gene rule | PMID
(S)-Propane-1,2-diol transport via diffusion (extracellular to periplasm) | (S)-Propane-1,2-diol [extracellular space] <-> (S)-Propane-1,2-diol [periplasm] | several | - | WP_011116552.1 | -
3-hydroxypropionate transport via diffusion (extracellular to periplasm) | 3-Hydroxypropanoate [extracellular space] <-> 3-Hydroxypropanoate [periplasm] | several | - | WP_011116552.1 | -
LalaDgluMdap (tripeptide) transport via diffusion (extracellular to periplasm) | L-alanine-D-glutamate-meso-2,6-diaminoheptanedioate [extracellular space] <-> L-alanine-D-glutamate-meso-2,6-diaminoheptanedioate [periplasm] | several | - | WP_011116552.1 | -
4-hydroxy-benzyl alcohol transport via diffusion (extracellular to periplasm) | 4-Hydroxy-benzyl alcohol [extracellular space] <-> 4-Hydroxy-benzyl alcohol [periplasm] | several | - | WP_011115344.1 | -
LalaDgluMdapDala (pentapeptide) transport via diffusion (extracellular to periplasm) | L-alanine-D-glutamate-meso-2,6-diaminoheptanedioate-D-alanine [extracellular space] <-> L-alanine-D-glutamate-meso-2,6-diaminoheptanedioate-D-alanine [periplasm] | several | - | WP_011116552.1 | -
5-Methylthio-D-ribose transport via proton diffusion (extracellular to periplasm) | 5-Methylthio-D-ribose [extracellular space] <-> 5-Methylthio-D-ribose [periplasm] | several | - | WP_011116552.1 | -
4-aminobutyrate transport via diffusion (extracellular to periplasm) | 4-Aminobutanoate [extracellular space] <-> 4-Aminobutanoate [periplasm] | several | - | WP_011116552.1 | -
Acetaldehyde transport via diffusion (extracellular to periplasm) | Acetaldehyde [extracellular space] <-> Acetaldehyde [periplasm] | several | - | WP_011116552.1 | -
Acetate transport via diffusion (extracellular to periplasm) | Acetate [extracellular space] <-> Acetate [periplasm] | several | - | WP_011115344.1 or WP_011116552.1 | -
Agmatine transport via diffusion (extracellular to periplasm) | Agmatine [extracellular space] <-> Agmatine [periplasm] | several | - | WP_011116552.1 | -
D-alanyl-D-alanine (DalaDala) transport via diffusion (extracellular to periplasm) | D-Alanyl-D-alanine [extracellular space] <-> D-Alanyl-D-alanine [periplasm] | several | - | WP_011116552.1 | -
L-alanine transport via diffusion (extracellular to periplasm) | L-Alanine [extracellular space] <-> L-Alanine [periplasm] | several | - | WP_011116552.1 | -
GlcNAc-anhMurNAc transport via diffusion (extracellular to periplasm) | N-Acetyl-D-glucosamine(anhydrous)N-Acetylmuramic acid [extracellular space] <-> N-Acetyl-D-glucosamine(anhydrous)N-Acetylmuramic acid [periplasm] | several | - | WP_011116552.1 | -
L-arabinose transport via diffusion (extracellular to periplasm) | L-Arabinose [extracellular space] <-> L-Arabinose [periplasm] | several | - | WP_011116552.1 | -
L-arginine transport via diffusion (extracellular to periplasm) | L-Arginine [extracellular space] <-> L-Arginine [periplasm] | several | - | WP_011116552.1 | -
L-asparagine transport via diffusion (extracellular to periplasm) | L-Asparagine [extracellular space] <-> L-Asparagine [periplasm] | several | - | WP_011116552.1 | -
Arsenite transport via diffusion (extracellular to periplasm) | Arsenite [extracellular space] <-> Arsenite [periplasm] | several | - | WP_011116552.1 | -
L-aspartate transport via diffusion (extracellular to periplasm) | L-Aspartate [extracellular space] <-> L-Aspartate [periplasm] | several | - | WP_011116552.1 | -
Calcium (Ca+2) transport via diffusion (extracellular to periplasm) | Calcium [extracellular space] <-> Calcium [periplasm] | several | 3.6.3.8 | WP_011115344.1 or WP_011116552.1 | -
Cadmium (Cd+2) transport via diffusion (extracellular to periplasm) | Cadmium [extracellular space] <-> Cadmium [periplasm] | several | - | WP_011115344.1 or WP_011116552.1 | -
L-Cysteinylglycine transport via diffusion (extracellular to periplasm) | Cys-Gly [extracellular space] <-> Cys-Gly [periplasm] | several | - | WP_011116552.1 | -
Choline transport via diffusion (extracellular to periplasm) | Choline [extracellular space] <-> Choline [periplasm] | several | - | WP_011116552.1 | -
Citrate transport via diffusion (extracellular to periplasm) | Citrate [extracellular space] <-> Citrate [periplasm] | several | - | WP_011116552.1 | -
Chloride (Cl-1) transport via diffusion (extracellular to periplasm) | Chloride [extracellular space] <-> Chloride [periplasm] | several | - | WP_011115344.1 or WP_011116552.1 | -
CO2 transport via diffusion (extracellular to periplasm) | CO2 [extracellular space] <-> CO2 [periplasm] | several | - | WP_011115344.1 or WP_011116552.1 | -
Cobalt (Co+2) transport via diffusion (extracellular to periplasm) | Co2+ [extracellular space] <-> Co2+ [periplasm] | several | - | WP_011115344.1 or WP_011116552.1 | -
Copper (Cu+2) transport via diffusion (extracellular to periplasm) | Cu2+ [extracellular space] <-> Cu2+ [periplasm] | several | - | WP_011115344.1 or WP_011116552.1 | -
Cyanide transport via diffusion (extracellular to periplasm) | Hydrogen cyanide [extracellular space] <-> Hydrogen cyanide [periplasm] | several | - | WP_011116552.1 | -
Cyanate transport via diffusion (extracellular to periplasm) | Cyanate [extracellular space] <-> Cyanate [periplasm] | several | - | WP_011116552.1 | -
Cytidine transport via diffusion (extracellular to periplasm) | Cytidine [extracellular space] <-> Cytidine [periplasm] | several | - | WP_011116552.1 | -
D-Alanine transport via diffusion (extracellular to periplasm) | D-Alanine [extracellular space] <-> D-Alanine [periplasm] | several | - | WP_011116552.1 | -
D-arabinose transport via diffusion (extracellular to periplasm) | D Arabinose [extracellular space] <-> D Arabinose [periplasm] | several | - | WP_011116552.1 | -
Decanoate transport via diffusion (extracellular to periplasm) | Decanoate (n-C10:0) [extracellular space] <-> Decanoate (n-C10:0) [periplasm] | several | - | WP_011116552.1 | -
D-lactate transport via diffusion (extracellular to periplasm) | D-Lactate [extracellular space] <-> D-Lactate [periplasm] | several | - | WP_011116552.1 | -
Dimethyl sulfoxide transport via diffusion (extracellular to periplasm) | Dimethyl sulfoxide [extracellular space] <-> Dimethyl sulfoxide [periplasm] | several | - | WP_011116552.1 | -
Dimethyl sulfide transport via diffusion (extracellular to periplasm) | Dimethyl sulfide [extracellular space] <-> Dimethyl sulfide [periplasm] | several | - | WP_011116552.1 | -
Ethanesulfonate transport via diffusion (extracellular to periplasm) | Ethanesulfonate [extracellular space] <-> Ethanesulfonate [periplasm] | several | - | WP_011115344.1 or WP_011116552.1 | -
Ethanol transport via diffusion (extracellular to periplasm) | Ethanol [extracellular space] <-> Ethanol [periplasm] | several | - | WP_011115344.1 or WP_011116552.1 | -
Formaldehyde transport via diffusion (extracellular to periplasm) | Formaldehyde [extracellular space] <-> Formaldehyde [periplasm] | several | - | WP_011116552.1 | -
Iron (II) transport via diffusion (extracellular to periplasm) | Fe2+ [extracellular space] <-> Fe2+ [periplasm] | several | - | WP_011115344.1 or WP_011116552.1 | -
Formate transport via diffusion (extracellular to periplasm) | Formate [extracellular space] <-> Formate [periplasm] | several | - | WP_011115344.1 or WP_011116552.1 | -
D-fructose transport via diffusion (extracellular to periplasm) | D-Fructose [extracellular space] <-> D-Fructose [periplasm] | several | - | WP_011116552.1 | -
Fumarate transport via diffusion (extracellular to periplasm) | Fumarate [extracellular space] <-> Fumarate [periplasm] | several | - | WP_011116552.1 | -
D-glucose 1-phosphate transport via diffusion | D-Glucose 1-phosphate [extracellular space] <-> D-Glucose 1-phosphate [periplasm] | several | - | WP_011116552.1 | -
Glycero-3-phosphocholine transport via diffusion (extracellular to periplasm) | Sn-Glycero-3-phosphocholine [extracellular space] <-> Sn-Glycero-3-phosphocholine [periplasm] | several | - | WP_011116552.1 | -
Glycero-3-phosphoethanolamine transport via diffusion (extracellular to periplasm) | Sn-Glycero-3-phosphoethanolamine [extracellular space] <-> Sn-Glycero-3-phosphoethanolamine [periplasm] | several | - | WP_011116552.1 | -
Glycerophoglycerol transport via diffusion (extracellular to periplasm) | Glycerophosphoglycerol [extracellular space] <-> Glycerophosphoglycerol [periplasm] | several | - | WP_011116552.1 | -
Glycero-3-phospho-1-inositol transport via diffusion (extracellular to periplasm) | Sn-Glycero-3-phospho-1-inositol [extracellular space] <-> Sn-Glycero-3-phospho-1-inositol [periplasm] | several | - | WP_011116552.1 | -
Glycerophosphserine transport via diffusion (extracellular to periplasm) | Glycerophosphoserine [extracellular space] <-> Glycerophosphoserine [periplasm] | several | - | WP_011116552.1 | -
D-galactose transport via diffusion (extracellular to periplasm) | D-Galactose [extracellular space] <-> D-Galactose [periplasm] | several | - | WP_011116552.1 | -
D-gluconate transport via diffusion (extracellular to periplasm) | D-Gluconate [extracellular space] <-> D-Gluconate [periplasm] | several | - | WP_011116552.1 | -
Glucose transport via diffusion (extracellular to periplasm) | D-Glucose [extracellular space] <-> D-Glucose [periplasm] | several | - | WP_011116552.1 | -
D-glucuronate 1-phosphate transport via diffusion (extracellular to periplasm) | D-Glucuronate 1-phosphate [extracellular space] <-> D-Glucuronate 1-phosphate [periplasm] | several | - | WP_011116552.1 | -
D-glucuronat transport via diffusion (extracellular to periplasm) | D-Glucuronate [extracellular space] <-> D-Glucuronate [periplasm] | several | - | WP_011115344.1 or WP_011116552.1 | -
L-glutamine transport via diffusion (extracellular to periplasm) | L-Glutamine [extracellular space] <-> L-Glutamine [periplasm] | several | - | WP_011116552.1 | -
L-glutamate transport via diffusion (extracellular to periplasm) | L-Glutamate [extracellular space] <-> L-Glutamate [periplasm] | several | - | WP_011116552.1 | -
Glyceraldehyde transport via diffusion (extracellular to periplasm) | D-Glyceraldehyde [extracellular space] <-> D-Glyceraldehyde [periplasm] | several | - | WP_011116552.1 | -
Glycine betaine transport via diffusion (extracellular to periplasm) | Glycine betaine [extracellular space] <-> Glycine betaine [periplasm] | several | - | WP_011116552.1 | -
Glycerol-2-phosphate transport via diffusion (extracellular to periplasm) | Glycerol 2-phosphate [extracellular space] <-> Glycerol 2-phosphate [periplasm] | several | - | WP_011116552.1 | -
Glycerol-3-phosphate transport via diffusion (extracellular to periplasm) | Glycerol 3-phosphate [extracellular space] <-> Glycerol 3-phosphate [periplasm] | several | - | WP_011116552.1 | -
Glycolate transport via diffusion (extracellular to periplasm) | Glycolate [extracellular space] <-> Glycolate [periplasm] | several | - | WP_011116552.1 | -
Glycerol transport via diffusion (extracellular to periplasm) | Glycerol [extracellular space] <-> Glycerol [periplasm] | several | - | WP_011115344.1 or WP_011116552.1 | -
Glycine transport via diffusion (extracellular to periplasm) | Glycine [extracellular space] <-> Glycine [periplasm] | several | - | WP_011116552.1 | -
Hydrogen peroxide transport via diffusion (external) | Hydrogen peroxide [extracellular space] <-> Hydrogen peroxide [periplasm] | several | - | WP_011116552.1 | -
H2O transport via diffusion (extracellular to periplasm) | H2O [extracellular space] <-> H2O [periplasm] | several | - | WP_011115277.1 or WP_011115344.1 or WP_011116552.1 (can also be spontaneous) | -
H2s transport via diffusion (extracellular to periplasm) | Hydrogen sulfide [extracellular space] <-> Hydrogen sulfide [periplasm] | several | - | WP_011116552.1 | -
Hydrogen transport via diffusion (extracellular to periplasm) | H2 [extracellular space] <-> H2 [periplasm] | several | - | WP_011115344.1 or WP_011116552.1 | -
L-histidine transport via diffusion (extracellular to periplasm) | L-Histidine [extracellular space] <-> L-Histidine [periplasm] | several | - | WP_011116552.1 | -
Proton transport via diffusion (extracellular to periplasm) | H+ [extracellular space] <-> H+ [periplasm] | several | - | WP_011115344.1 or WP_011116552.1 | -
Hexanoate transport via diffusion (extracellular to periplasm) | Hexanoate (n-C6:0) [extracellular space] <-> Hexanoate (n-C6:0) [periplasm] | several | - | WP_011116552.1 | -
Citrate transport via diffusion extracellular to periplasm | Isocitrate [extracellular space] <-> Isocitrate [periplasm] | several | - | WP_011116552.1 | -
L-isoleucine transport via diffusion (extracellular to periplasm) | L-Isoleucine [extracellular space] <-> L-Isoleucine [periplasm] | several | - | WP_011115344.1 or WP_011116552.1 | -
Indole transport via diffusion (extracellular to periplasm) | Indole [extracellular space] <-> Indole [periplasm] | several | - | WP_011116552.1 | -
Inositol transport via diffusion (extracellular to periplasm) | Myo-Inositol [extracellular space] <-> Myo-Inositol [periplasm] | several | - | WP_011116552.1 | -
Isethionate transport via diffusion (extracellular to periplasm) | Isethionic acid [extracellular space] <-> Isethionic acid [periplasm] | several | - | WP_011115344.1 or WP_011116552.1 | -
Potassium transport via diffusion (extracellular to periplasm) | Potassium [extracellular space] <-> Potassium [periplasm] | several | - | WP_011115344.1 or WP_011116552.1 | -
L-alanyl-L-glutamate transport via diffusion (extracellular to periplasm) | L-alanine-L-glutamate [extracellular space] <-> L-alanine-L-glutamate [periplasm] | several | - | WP_011116552.1 | -
Lactose transport via diffusion (extracellular to periplasm) | Lactose [extracellular space] <-> Lactose [periplasm] | several | - | WP_011116552.1 | -
L-leucine transport via diffusion (extracellular to periplasm) | L-Leucine [extracellular space] <-> L-Leucine [periplasm] | several | - | WP_011115344.1 or WP_011116552.1 | -
L-lactate transport via diffusion (extracellular to periplasm) | L-Lactate [extracellular space] <-> L-Lactate [periplasm] | several | - | WP_011116552.1 | -
Malate transport via diffusion (extracellular to periplasm) | L-Malate [extracellular space] <-> L-Malate [periplasm] | several | - | WP_011116552.1 | -
Melibiose transport via diffusion (extracellular to periplasm) | Melibiose [extracellular space] <-> Melibiose [periplasm] | several | - | WP_011116552.1 | -
Methanol transport via diffusion (extracellular to periplasm) | Methanol [extracellular space] <-> Methanol [periplasm] | several | - | WP_011115344.1 or WP_011116552.1 | -
L-methionine transport via diffusion (extracellular to periplasm) | L-Methionine [extracellular space] <-> L-Methionine [periplasm] | several | - | WP_011116552.1 | -
Magnesium (Mg+2) transport via diffusion (extracellular to periplasm) | Magnesium [extracellular space] <-> Magnesium [periplasm] | several | - | WP_011115344.1 or WP_011116552.1 | -
Manganese (Mn+2) transport via diffusion (extracellular to periplasm) | Mn2+ [extracellular space] <-> Mn2+ [periplasm] | several | - | WP_011115344.1 or WP_011116552.1 | -
Molybdate transport via diffusion (extracellular to periplasm) | Molybdate [extracellular space] <-> Molybdate [periplasm] | several | - | WP_011115344.1 or WP_011116552.1 | -
Methanesulfonate transport via diffusion (extracellular to periplasm) | Methanesulfonate [extracellular space] <-> Methanesulfonate [periplasm] | several | - | WP_011115344.1 or WP_011116552.1 | -
Nitrious oxide transport via diffusion (extracellular to periplasm) | Nitrous oxide [extracellular space] <-> Nitrous oxide [periplasm] | several | - | WP_011116552.1 | -
Sodium transport via diffusion (extracellular to periplasm) | Sodium [extracellular space] <-> Sodium [periplasm] | several | - | WP_011115344.1 or WP_011116552.1 | -
Ammonia transport via diffusion (extracellular to periplasm) | Ammonium [extracellular space] <-> Ammonium [periplasm] | several | - | WP_011115344.1 or WP_011116552.1 (can also be spontaneous) | -
Nickel transport via diffusion (extracellular to periplasm) | Nickel [extracellular space] <-> Nickel [periplasm] | several | - | WP_011115344.1 or WP_011116552.1 | -
NMN transport via diffusion (extracellular to periplasm) | NMN [extracellular space] <-> NMN [periplasm] | several | - | WP_011116552.1 | -
Nitrite transport via diffusion (extracellular to periplasm) | Nitrite [extracellular space] <-> Nitrite [periplasm] | several | - | WP_011115344.1 or WP_011116552.1 | -
Nitrate transport via diffusion (extracellular to periplasm) | Nitrate [extracellular space] <-> Nitrate [periplasm] | several | - | WP_011115344.1 or WP_011116552.1 | -
Nitric oxide transport via diffusion (extracellular to periplasm) | Nitric oxide [extracellular space] <-> Nitric oxide [periplasm] | several | - | WP_011116552.1 | -
Oxygen transport via diffusion (extracellular to periplasm) | O2 [extracellular space] <-> O2 [periplasm] | several | - | WP_011116552.1 | -
Octanoate transport via diffusion (extracellular to periplasm) | Octanoate (n-C8:0) [extracellular space] <-> Octanoate (n-C8:0) [periplasm] | several | - | WP_011116552.1 | -
Ornithine transport via diffusion (extracellular to periplasm) | Ornithine [extracellular space] <-> Ornithine [periplasm] | several | - | WP_011116552.1 | -
Phenethylacetaldehyde transport via diffusion (extracellular to periplasm) | Phenylacetaldehyde [extracellular space] <-> Phenylacetaldehyde [periplasm] | several | - | WP_011116552.1 | -
Phenethylamine transport via diffusion (extracellular to periplasm) | Phenethylamine [extracellular space] <-> Phenethylamine [periplasm] | several | - | WP_011116552.1 | -
Phosphate transport via diffusion (extracellular to periplasm) | Phosphate [extracellular space] <-> Phosphate [periplasm] | several | - | WP_011115344.1 or WP_011116552.1 | -
Propionate transport via diffusion | Propionate (n-C3:0) [extracellular space] <-> Propionate (n-C3:0) [periplasm] | several | - | WP_011115344.1 or WP_011116552.1 | -
L-Prolinylglycine transport via diffusion (extracellular to periplasm) | L-Prolinylglycine [extracellular space] <-> L-Prolinylglycine [periplasm] | several | - | WP_011116552.1 | -
L-proline transport via diffusion (extracellular to periplasm) | L-Proline [extracellular space] <-> L-Proline [periplasm] | several | - | WP_011116552.1 | -
Putrescine transport via diffusion (extracellular to periplasm) | Putrescine [extracellular space] <-> Putrescine [periplasm] | several | - | WP_011116552.1 | -
Pyruvate transport via diffusion (extracellular to periplasm) | Pyruvate [extracellular space] <-> Pyruvate [periplasm] | several | - | WP_011115344.1 or WP_011116552.1 | -
Quinate transport via diffusion (extracellular to periplasm) | Quinate [extracellular space] <-> Quinate [periplasm] | several | - | WP_011116552.1 | -
L-serine transport via diffusion (extracellular to periplasm) | L-Serine [extracellular space] <-> L-Serine [periplasm] | several | - | WP_011116552.1 | -
Sulfite transport via diffusion (extracellular to periplasm) | Sulfite [extracellular space] <-> Sulfite [periplasm] | several | - | WP_011115344.1 or WP_011116552.1 | -
Sulfate transport via diffusion (extracellular to periplasm) | Sulfate [extracellular space] <-> Sulfate [periplasm] | several | - | WP_011115344.1 or WP_011116552.1 | -
Spermidine transport via diffusion (extracellular to periplasm) | Spermidine [extracellular space] <-> Spermidine [periplasm] | several | - | WP_011116552.1 | -
Succinate transport via diffusion (extracellular to periplasm) | Succinate [extracellular space] <-> Succinate [periplasm] | several | - | WP_011116552.1 | -
Sucrose transport transport via diffusion (extracellular to periplasm) | Sucrose [extracellular space] <-> Sucrose [periplasm] | several | - | WP_011116552.1 | -
Sulfoaceate transport via diffusion (extracellular to periplasm) | Sulfoacetate [extracellular space] <-> Sulfoacetate [periplasm] | several | - | WP_011115344.1 or WP_011116552.1 | -
D-tartrate transport via diffusion (extracellular to periplasm) | D-tartrate [extracellular space] <-> D-tartrate [periplasm] | several | - | WP_011116552.1 | -
Taurine transport via diffusion (extracellular to periplasm) | Taurine [extracellular space] <-> Taurine [periplasm] | several | - | WP_011115344.1 or WP_011116552.1 | -
Thiocyanate transport via diffusion (extracellular to periplasm) | Thiocyanate [extracellular space] <-> Thiocyanate [periplasm] | several | - | WP_011116552.1 | -
Tetrathionate transport via diffusion extracellular to periplasm | Tetrathionate [extracellular space] <-> Tetrathionate [periplasm] | several | - | WP_011116552.1 | -
Thymidine transport via diffusion (extracellular to periplasm) | Thymidine [extracellular space] <-> Thymidine [periplasm] | several | - | WP_011116552.1 | -
L-threonine transport via diffusion (extracellular to periplasm) | L-Threonine [extracellular space] <-> L-Threonine [periplasm] | several | - | WP_011116552.1 | -
Trimethylamine N-oxide transport via diffusion (extracellular to periplasm) | Trimethylamine N-oxide [extracellular space] <-> Trimethylamine N-oxide [periplasm] | several | - | WP_011116552.1 | -
Trimethylamine transport via diffusion (extracellular to periplasm) | Trimethylamine [extracellular space] <-> Trimethylamine [periplasm] | several | - | WP_011116552.1 | -
Trehalose transport via diffusion (extracellular to periplasm) | Trehalose [extracellular space] <-> Trehalose [periplasm] | several | - | WP_011116552.1 | -
Thiosulfate transport via diffusion (extracellular to periplasm) | Thiosulfate [extracellular space] <-> Thiosulfate [periplasm] | several | - | WP_011115344.1 or WP_011116552.1 | -
Phopho-L-tyrosine transport via diffusion (extracellular to periplasm) | Phosphotyrosine [extracellular space] <-> Phosphotyrosine [periplasm] | several | - | WP_011116552.1 | -
L-tyrosine transport via diffusion (extracellular to periplasm) | L-Tyrosine [extracellular space] <-> L-Tyrosine [periplasm] | several | - | WP_011116552.1 | -
UDPglucose transport via diffusion (extracellular to periplasm) | UDPglucose [extracellular space] <-> UDPglucose [periplasm] | several | - | WP_011116552.1 | -
UMP transport via diffusion (extracellular to periplasm) | UMP [extracellular space] <-> UMP [periplasm] | several | - | WP_011116552.1 | -
Urea transport via diffusion (extracellular to periplasm) | Urea [extracellular space] <-> Urea [periplasm] | several | - | WP_011116552.1 | -
L-valine transport via diffusion (extracellular to periplasm) | L-Valine [extracellular space] <-> L-Valine [periplasm] | several | - | WP_011115344.1 or WP_011116552.1 | -
Xanthine transport via diffusion (extracellular to periplasm) | Xanthine [extracellular space] <-> Xanthine [periplasm] | several | - | WP_011116552.1 | -
XMP transport via diffusion (extracellular to periplasm) | Xanthosine 5'-phosphate [extracellular space] <-> Xanthosine 5'-phosphate [periplasm] | several | - | WP_011116552.1 | -
Xanthosine transport via diffusion (extracellular to periplasm) | Xanthosine [extracellular space] <-> Xanthosine [periplasm] | several | - | WP_011116552.1 | -
Zinc (Zn+2) transport via diffusion (extracellular to periplasm) | Zinc [extracellular space] <-> Zinc [periplasm] | several | - | WP_011115344.1 or WP_011116552.1 | -

Genes: WP_011116552.1, WP_011115344.1, WP_011115277.1

Subsystem: Transport, Outer Membrane Porin